One subsystem of AGORA2 Salmonella enterica subsp enterica serovar Agona str 14 E 05, a genome-scale metabolic model of Salmonella enterica subsp enterica serovar Agona str 14 E 05, version 2.01: 3 reactions and 3 genes.

reaction | equation | compartment | EC | gene rule | PMID
2-Isopentenyl-diphosphate:ATP delta2-isopentenyltransferase | ATP + Dimethylallyl diphosphate + H+ <-> Isopentenyladenosine-5-triphosphate + Diphosphate | cytosol | - | WP_000764711.1 or SA14_RS14220 | -
O-Acetyl-L-serine acetate-lyase (adding N6-substituted adenine) | O-Acetyl-L-serine + trans-Zeatin <-> Acetate + H+ + Lupinate | cytosol | - | WP_001109234.1 | -
2-Isopentenyl-diphosphate:ADP delta2-isopentenyltransferase | ADP + Dimethylallyl diphosphate + H+ <-> Isopnetenyladenosine-5-diphosphate + Diphosphate | cytosol | - | SA14_RS14220 or WP_000764711.1 | -

Subsystem: Zeatin biosynthesis